# Other types of O-glycan biosynthesis - Novosphingobium sp. ES2-1
KEGG pathway novo00514
Organism: Novosphingobium sp. ES2-1 (Prokaryotes > Bacteria > Alphaproteobacteria > Novosphingobium)
Derived from the reference map by orthology, which does not show that the pathway is active here.
Only part of this genome's gene assignments is listed here.
Class: Metabolism > Glycan biosynthesis and metabolism

[Reactions]
* Dolichyl phosphate D-mannose + [Protein]-L-serine <=> Dolichyl phosphate + G13027 (R07620, EC 2.4.1.109). Catalysed by dolichyl-phosphate-mannose-protein mannosyltransferase: IM701_01475.
